. (ModelSEED/MicrobiomeNotebooks): Terpenoid backbone biosynthesis
Organism: Coprococcus eutactus ATCC 27759
10 reactions and 7 genes.
The model file names no subsystems; reactions are grouped by the subsystem or pathway that their identifiers have in BiGG, VMH, KEGG or MetaCyc, so a group may be only a fragment of its pathway.

1. 1-Deoxy-D-xylulose-5-phosphate isomeroreductase, EC 1.1.1.267
   NADP + 2-C-methyl-D-erythritol4-phosphate ⇌ NADPH + H+ + 1-deoxy-D-xylulose5-phosphate  (cytosol)
   Genes: MKNBNH_05790

2. CTP: 2-C-Methyl-D-erythritol 4-phosphate cytidylyltransferase, EC 2.7.7.60
   CTP + 2-C-methyl-D-erythritol4-phosphate → PPi + 4--cytidine5-diphospho-2-C-methyl-D-erythritol  (cytosol)
   Genes: MKNBNH_00990 or MKNBNH_10025

3. ATP:4-(Cytidine 5'-diphospho)-2-C-methyl-D-erythritol 2-phosphotransferase, EC 2.7.1.148
   ATP + 4--cytidine5-diphospho-2-C-methyl-D-erythritol → ADP + H+ + 2-phospho-4--cytidine5-diphospho-2-C-methyl-D-erythritol  (cytosol)
   Genes: MKNBNH_00355

4. 2-Phospho-4-(cytidine 5'-diphospho)-2-C-methyl-D-erythritol CMP-lyase (cyclizing), EC 4.6.1.12
   2-phospho-4--cytidine5-diphospho-2-C-methyl-D-erythritol ⇌ CMP + 2-C-methyl-D-erythritol2-4-cyclodiphosphate  (cytosol)
   Genes: MKNBNH_07225

5. 1-hydroxy-2-methyl-2-(E)-butenyl 4-diphosphate reductase (dmpp), EC 1.17.1.2
   NADH + H+ + 1-Hydroxy-2-methyl-2-butenyl 4-diphosphate → DMAPP + H2O + NAD  (cytosol)

6. Dimethylallyl-diphosphate:isopentenyl-diphosphate, EC 2.5.1.1
   Isopentenyldiphosphate + DMAPP → PPi + H+ + Geranyldiphosphate  (cytosol)

7. Geranyl-diphosphate:isopentenyl-diphosphate geranyltrans-transferase, EC 2.5.1.10
   Isopentenyldiphosphate + Geranyldiphosphate → PPi + H+ + Farnesyldiphosphate  (cytosol)
   Genes: MKNBNH_05010

8. (2E,6E)-farnesyl-diphosphate:isopentenyl-diphosphate farnesyltranstransferase (adding 4 isopentenyl units), EC 2.5.1.30
   4 Isopentenyldiphosphate + Farnesyldiphosphate → 4 PPi + 4 H+ + all-trans-Heptaprenyl diphosphate  (cytosol)
   Genes: MKNBNH_08330

9. trans,trans-Farnesyl-diphosphate:isopentenyl-diphosphate farnesyltranstransferase, EC 2.5.1.29
   Isopentenyldiphosphate + Farnesyldiphosphate → PPi + H+ + Geranylgeranyl diphosphate  (cytosol)

10. isopentenyl-diphosphate:NAD(P)+ oxidoreductase, EC 1.17.1.2
   NADPH + H+ + 1-Hydroxy-2-methyl-2-butenyl 4-diphosphate → H2O + NADP + Isopentenyldiphosphate  (cytosol)